Synthesis and degradation of ketone bodies in Enterobacter asburiae (strain LF7a)
Subsystem of Path2Models BMID000000141014, a genome-scale metabolic model of Enterobacter asburiae (strain LF7a). It holds 1 reaction and 1 gene.
The model assigns no subsystems; reactions are grouped by the KEGG pathway of their KEGG reaction, so a group may be only a fragment of its pathway. Arrows are two-way because the pipeline did not curate directions.

reaction | equation | compartment | EC | gene rule | PMID
Acetyl-CoA:acetyl-CoA C-acetyltransferase | CoA + acetoacetyl-CoA(4-) <-> 2 acetyl-CoA(4-) | intracellular | 2.3.1.16, 2.3.1.9 | Entas_3549 | -